One subsystem of Path2Models BMID000000142454, a genome-scale metabolic model of Escherichia coli O44:H18 (strain 042 / EAEC): 33 reactions and 43 genes.
The model assigns no subsystems; reactions are grouped by the KEGG pathway of their KEGG reaction, so a group may be only a fragment of its pathway. Arrows are two-way because the pipeline did not curate directions.

- beta-D-fructofuranose 6-phosphate(2-) <-> alpha-D-glucose 6-phosphate(2-) in the intracellular. alpha-D-Glucose 6-phosphate ketol-isomerase (EC 5.3.1.9), encoded by EC042_4395 or MetaCyc_GCV7_4464_MONOMER.
- alpha-D-glucose 6-phosphate(2-) <-> alpha-D-glucose 1-phosphate(2-) in the intracellular. alpha-D-Glucose 1-phosphate 1,6-phosphomutase (EC 5.4.2.10, 5.4.2.2, 5.4.2.5, 5.4.2.6, 5.4.2.8), encoded by EC042_0716 or MetaCyc_GCV7_718_MONOMER.
- H(+) + diphosphate(3-) + UDP-D-glucose(2-) <-> H(+) + UTP (3-) + alpha-D-glucose 1-phosphate(2-) in the intracellular. UTP:alpha-D-glucose-1-phosphate uridylyltransferase (EC 2.7.7.9), encoded by EC042_1291 or EC042_2279 or MetaCyc_GCV7_1300_MONOMER or MetaCyc_GCV7_2309_MONOMER.
- H2O + UDP-D-glucose(2-) <-> 2 H(+) + UMP(2-) + alpha-D-glucose 1-phosphate(2-) in the intracellular. UDP-glucose glucophosphohydrolase (EC 3.6.1.45, 3.6.1.8, 3.6.1.9), encoded by EC042_2980.
- H(+) + ATP + alpha-D-glucose 1-phosphate(2-) <-> diphosphate(3-) + ADP-D-glucose in the intracellular. ATP:alpha-D-glucose-1-phosphate adenylyltransferase (EC 2.7.7.27), encoded by EC042_3697 or MetaCyc_GCV7_3740_MONOMER.
- linear maltodextrin + ADP <-> ADP-D-glucose + linear maltodextrin in the intracellular. ADP-glucose:1,4-alpha-D-glucan 4-alpha-D-glucosyltransferase (EC 2.4.1.21), encoded by EC042_3696.
- linear maltodextrin <-> starch in the intracellular. 1,4-alpha-D-Glucan:1,4-alpha-D-glucan 6-alpha-D-(1,4-alpha-D-glucano)-transferase (EC 2.4.1.18), encoded by EC042_3699.
- starch <-> starch + H2O in the intracellular. 1,4-alpha-D-Glucan glucanohydrolase (EC 3.2.1.1), encoded by EC042_2088 or EC042_3877.
- linear maltodextrin + alpha-D-glucose 1-phosphate(2-) <-> starch + phosphate in the intracellular. 1,4-alpha-D-Glucan:orthophosphate alpha-D-glucosyltransferase (EC 2.4.1.1), encoded by EC042_3678 or EC042_3695.
- alpha,alpha-trehalose <-> starch in the intracellular. R09995, encoded by EC042_3698.
- maltose <-> D-glucopyranose + linear maltodextrin in the intracellular. 1,4-alpha-D-Glucan:1,4-alpha-D-glucan 4-alpha-D-glycosyltransferase (EC 2.4.1.25), encoded by EC042_3677 or EC042_0435 or EC042_4251.
- H2O + alpha,alpha-trehalose 6-phosphate(2-) <-> D-glucopyranose + beta-D-glucose 6-phosphate(2-) in the intracellular. alpha,alpha-Trehalose-6-phosphate phosphoglucohydrolase (EC 3.2.1.122, 3.2.1.93), encoded by EC042_4038 or EC042_4717.
- H2O + maltose 6'-phosphate(2-) <-> D-glucopyranose + beta-D-glucose 6-phosphate(2-) in the intracellular. Maltose-6'-phosphate 6-phosphoglucohydrolase (EC 3.2.1.122), encoded by EC042_4038.
- beta-D-glucose 1-phosphate(2-) <-> beta-D-glucose 6-phosphate(2-) in the intracellular. beta-D-Glucose 1-phosphate 1,6-phosphomutase (EC 5.4.2.6), no gene assigned.
- alpha,alpha-trehalose + H2O <-> 2 D-glucopyranose in the intracellular. alpha,alpha-trehalose glucohydrolase (EC 3.2.1.28), encoded by EC042_1253 or EC042_3814.
- alpha-D-glucose 1,6-bisphosphate(4-) + alpha-D-glucose <-> 2 alpha-D-glucose 1-phosphate(2-) in the intracellular. D-Glucose-1-phosphate:D-glucose-1-phosphate 6-phosphotransferase (EC 2.7.1.41), encoded by EC042_1078.
- H(+) + alpha-D-glucose 6-phosphate(2-) + ADP <-> ATP + alpha-D-glucose in the intracellular. ATP:alpha-D-glucose 6-phosphotransferase (EC 2.7.1.1, 2.7.1.2), encoded by EC042_2607.
- sucrose + H2O <-> beta-D-fructofuranose + alpha-D-glucose in the intracellular. sucrose alpha-glucohydrolase (EC 3.2.1.20, 3.2.1.21, 3.2.1.22, 3.2.1.26, 3.2.1.48), encoded by EC042_0435 or EC042_4251.
- H2O + D-glucoside <-> a primary alcohol + alpha-D-glucose in the intracellular. D-Glucoside glucohydrolase (EC 3.2.1.21), encoded by EC042_2365.
- acceptor beta-D-glucuronoside + H2O <-> D-glucopyranuronate + a primary alcohol in the intracellular. beta-D-glucuronoside glucuronosohydrolase (EC 3.2.1.31), encoded by EC042_1785.
- maltose + H2O <-> 2 alpha-D-glucose in the intracellular. maltose glucohydrolase (EC 3.2.1.20), encoded by EC042_0435 or EC042_4251 or EC042_3677.
- H2O + alpha-D-glucose 6-phosphate(2-) <-> phosphate + alpha-D-glucose in the intracellular. alpha-D-Glucose 6-phosphate phosphohydrolase (EC 3.1.3.9), encoded by EC042_2607.
- H(+) + ADP + beta-D-fructofuranose 6-phosphate(2-) <-> beta-D-fructofuranose + ATP in the intracellular. ATP:D-fructose 6-phosphotransferase (EC 2.7.1.1, 2.7.1.4), encoded by EC042_0427 or MetaCyc_GCV7_434_MONOMER.
- H(+) + UDP + alpha,alpha-trehalose 6-phosphate(2-) <-> alpha-D-glucose 6-phosphate(2-) + UDP-D-glucose(2-) in the intracellular. UDPglucose:D-glucose-6-phosphate 1-alpha-D-glucosyltransferase (EC 2.4.1.15), encoded by EC042_2060 or MetaCyc_GCV7_2073_MONOMER.
- H2O + UDP-D-glucose(2-) + 2 NAD(+) <-> 3 H(+) + 2 NADH(2-) + UDP-alpha-D-glucuronate(3-) in the intracellular. UDP-glucose:NAD+ 6-oxidoreductase (EC 1.1.1.22), encoded by EC042_2271 or MetaCyc_GCV7_2301_MONOMER.
- UDP + Cellulose <-> UDP-D-glucose(2-) + Cellulose in the intracellular. UDP-glucose:glycogen 4-alpha-D-glucosyltransferase (EC 2.4.1.12), encoded by EC042_3833.
- H2O + Cellulose <-> beta-D-glucose + Cellulose in the intracellular. 1,4-beta-D-Glucan glucohydrolase (EC 3.2.1.21), encoded by EC042_2365.
- H2O + cellobiose <-> 2 beta-D-glucose in the intracellular. cellobiose glucohydrolase (EC 3.2.1.21), encoded by EC042_2365.
- H2O + Cellulose <-> cellobiose + Cellulose in the intracellular. 1,4-(1,3;1,4)-beta-D-Glucan 4-glucanohydrolase (EC 3.2.1.4, 3.2.1.91), encoded by EC042_3831.
- H2O + a pectin <-> methanol + Pectate in the intracellular. Pectin pectylhydrolase (EC 3.1.1.11), encoded by EC042_0791.
- H2O + alpha,alpha-trehalose 6-phosphate(2-) <-> alpha,alpha-trehalose + phosphate in the intracellular. Trehalose-6-phosphate phosphohydrolase (EC 3.1.3.12), encoded by EC042_2061 or MetaCyc_GCV7_2074_MONOMER.
- 2 H(+) + alpha,alpha-trehalose 6-phosphate(2-) + Protein histidine <-> alpha,alpha-trehalose + Protein N(pi)-phospho-L-histidine in the intracellular. R02780 (EC 2.7.1.69), encoded by EC042_2626 or EC042_4718.
- 2 H(+) + maltose 6'-phosphate(2-) + Protein histidine <-> maltose + Protein N(pi)-phospho-L-histidine in the intracellular. Protein-N(pai)-phosphohistidine:sugar N(pai)-phosphotransferase (EC 2.7.1.69), encoded by EC042_1789 or EC042_2626.

Subsystem: Starch and sucrose metabolism